Porphyrin and chlorophyll metabolism in Alkalihalobacillus alcalophilus ATCC 27647 = CGMCC 1.3604
Subsystem of 1218173.9 (emmamglass/ProbioticsAndWomensHealth), a genome-scale metabolic model of Alkalihalobacillus alcalophilus ATCC 27647 = CGMCC 1.3604. It holds 31 reactions and 47 genes.
The model file names no subsystems; reactions are grouped by the subsystem or pathway that their identifiers have in BiGG, VMH, KEGG or MetaCyc, so a group may be only a fragment of its pathway.
Identifiers like sesp:BN6_28070 are KEGG genes, often of other species, which seem to stand in for this genome's matching genes.

- 1-Aminopropan-2-ol + Adenosylcobyric acid ⇌ Adenosyl cobinamide + H2O in the cytosol. adenosylcobinamide amidohydrolase (EC 3.5.1.90), encoded by sesp:BN6_28070.
- GTP + Adenosyl cobinamide ⇌ Adenosyl cobinamide phosphate + GDP + H+ in the cytosol. rxn04413 (EC 2.7.1.156), encoded by adg:Adeg_1704.
- GTP + Adenosyl cobinamide phosphate ⇌ Adenosylcobinamide-GDP + PPi in the cytosol. Adenosyl cobinamide phosphate guanyltransferase (EC 2.7.7.62), encoded by adg:Adeg_1704.
- Adenosyl cobinamide + ATP ⇌ Adenosyl cobinamide phosphate + ADP + H+ in the cytosol. Adenosyl cobinamide kinase (EC 2.7.1.156), encoded by adg:Adeg_1704.
- Cobinamide + ATP ⇌ Triphosphate + Adenosyl cobinamide in the cytosol. ATP:cobinamide Cobeta-adenosyltransferase (EC 2.5.1.17), encoded by bha:BH1595 or psyh:D0S48_14420.
- Cob(I)yrinate diamide + ATP ⇌ Adenosyl cobyrinate diamide + Triphosphate in the cytosol. ATP:cob(I)yrinic acid-a,c-diamide Cobeta-adenosyltransferase (EC 2.5.1.17), encoded by bha:BH1595 or psyh:D0S48_14420.
- Cbl + ATP ⇌ Calomide + Triphosphate in the cytosol. Atp:Cob(I)Alamin Co-Beta-Adenosyltransferase (EC 2.5.1.17), encoded by bha:BH1595 or psyh:D0S48_14420.
- 4 Fe2+ + O2 + 4 H+ ⇌ 4 fe3 + 2 H2O in the cytosol. Ferroxidase, Iron Ii:Oxygen Oxidoreductase (EC 1.16.3.1), encoded by bsol:FSW04_14200 or bww:bwei_3181 or ddh:Desde_2008.
- Cobalt-precorrin 5B + S-Adenosyl-L-methionine ⇌ Cobalt-precorrin 6 + S-Adenosyl-homocysteine + H+ in the cytosol. S-Adenosyl-L-Methionine:Cobalt-Precorrin-5B (C1)-Methyltransferase (EC 2.1.1.195), encoded by fpr:FP2_02770 or fpa:FPR_29210 or pth:PTH_0951 or fpra:CG447_11805.
- Precorrin 3B + S-Adenosyl-L-methionine ⇌ Precorrin 4 + S-Adenosyl-homocysteine + 2 H+ in the cytosol. S-Adenosyl-L-methionine:precorrin-3B C17-methyltransferase (EC 2.1.1.131), encoded by bpf:BpOF4_20339.
- Cobalt-precorrin 3 + S-Adenosyl-L-methionine ⇌ Cobalt-precorrin 4 + S-Adenosyl-homocysteine + H+ in the cytosol. precorrin-3B C17-methyltransferase (EC 2.1.1.131), encoded by bpf:BpOF4_20339.
- Precorrin 5 + H2O + S-Adenosyl-L-methionine ⇌ Precorrin 6A + S-Adenosyl-homocysteine + Acetate + 2 H+ in the cytosol. Precorrin 5 <=> Precorrin 6X (EC 2.1.1.152), encoded by mbry:B1812_16085.
- 2 S-Adenosyl-L-methionine + UroporphyrinogenIII ⇌ 2 S-Adenosyl-homocysteine + H+ + Precorrin 2 in the cytosol. Uroporphyrinogen Methyltransferase (EC 2.1.1.107), encoded by sale:EPH95_11480 or ncu:F0U83_04870 or bkw:BkAM31D_06040.
- S-Adenosyl-L-methionine + H+ + Mg-protoporphyrin IX ⇌ Mg-Protoporphyrin IX 13-monomethyl ester + S-Adenosyl-homocysteine in the cytosol. Magnesium Protoporphyrin Ix Methyltransferase (EC 2.1.1.11), encoded by lbo:LBWT_47000.
- Precorrin 2 + NAD ⇌ NADH + 2 H+ + Sirohydrochlorin in the cytosol. S-Adenosyl-L-methionine:uroporphyrin-III C-methyltransferase (EC 1.3.1.76), encoded by bpf:BpOF4_14425 or vir:X953_11810 or ncu:F0U83_04870.
- Co2+ + Sirohydrochlorin ⇌ Cobalt-precorrin 2 + 2 H+ in the cytosol. Anaerobic Cobalt Chelatase (EC 4.99.1.3), encoded by siv:SSIL_2474 or kal:KALB_1452 or lgo:JCM16774_2166.
- Sirohydrochlorin + Fe2+ ⇌ Siroheme + 2 H+ in the cytosol. Sirohydrochlorin Ferrochelatase (EC 4.99.1.4), encoded by bpf:BpOF4_14425 or bpf:BpOF4_14420 or vir:X953_11810 or ncu:F0U83_04870.
- UroporphyrinogenI + 4 H+ → CoproporphyrinogenI + 4 CO2 in the cytosol. RXN-10642 (EC 4.1.1.37), encoded by bkw:BkAM31D_04550.
- Dimethylbenzimidazole + Nicotinate ribonucleotide ⇌ H+ + Niacin + alpha-Ribazole 5'-phosphate in the cytosol. CobT (EC 2.4.2.21), encoded by bpsa:BBU_1201 or bpl:BURPS1106A_1037.
- alpha-Ribazole 5'-phosphate + H2O → alpha-Ribazole + Phosphate in the cytosol. alpha-ribazole 5-phosphate phosphatase (EC 3.1.3.73), encoded by thep:DYI95_010310 or ssg:Selsp_0932 or mvz:myaer102_25750 or cku:UL82_03840 or mick:B1A86_00004680.
- L-Glutamate1-semialdehyde ⇌ 5-Aminolevulinate in the cytosol. (S)-4-Amino-5-oxopentanoate 4,5-aminomutase (EC 5.4.3.8), encoded by bkw:BkAM31D_18185 or ncn:BZZ01_15460 or bpf:BpOF4_10890.
- 2 5-Aminolevulinate → 2 H2O + H+ + Porphobilinogen in the cytosol. 5-Aminolevulinate hydro-lyase(adding 5-aminolevulinate and (EC 4.2.1.24), encoded by bkw:BkAM31D_18190.
- 4 Porphobilinogen + H2O → Hydroxymethylbilane + 4 NH3 in the cytosol. (4-[2-carboxyethyl]-3-[carboxymethyl]pyrrol-2-yl)methyltransferase (hydrolysing) (EC 2.5.1.61, 4.3.1.8), encoded by bkw:BkAM31D_18200.
- Hydroxymethylbilane ⇌ H2O + UroporphyrinogenIII in the cytosol. Hydroxymethylbilane hydro-lyase(cyclizing) (EC 4.2.1.75), encoded by sale:EPH95_11480 or bpf:BpOF4_02930 or bkw:BkAM31D_06040 or baq:BACAU_1183 or ial:IALB_0540.
- UroporphyrinogenIII + 4 H+ → CoproporphyrinogenIII + 4 CO2 in the cytosol. Uroporphyrinogen Iii Decarboxylase (EC 4.1.1.37), encoded by bkw:BkAM31D_04550.
- 2 S-Adenosyl-L-methionine + CoproporphyrinogenIII ⇌ 2 CO2 + 2 L-Methionine + ProtoporphyrinogenIX + 2 5'-Deoxyadenosine in the cytosol. Coproporphyrinogen-Iii:S-Adenosyl-L-Methionine Oxidoreductase(Decarboxylating) (EC 1.3.98.3, 1.3.99.22), encoded by bwh:A9C19_05950 or gfo:GFO_0071.
- 2 ProtoporphyrinogenIX + 3 O2 ⇌ 6 H2O + 2 Protoporphyrin in the cytosol. Protoporphyrinogen Oxidase (Ppox) (EC 1.3.3.4), encoded by bkw:BkAM31D_04565.
- Protoporphyrin + Fe2+ ⇌ Heme + 2 H+ in the cytosol. FCLT (EC 4.99.1.1), encoded by bpf:BpOF4_11585 or prl:BCB70_04945.
- H2O + Heme + Farnesyldiphosphate ⇌ hemeO + PPi + H+ in the cytosol. Heme O Biosynthesis (EC 2.5.1.-), encoded by bpf:BpOF4_00920.
- Mg + H2O + ATP + Protoporphyrin ⇌ Mg-protoporphyrin IX + ADP + Phosphate + 3 H+ in the cytosol. Magnesium-protoporphyrin IX chelatase (EC 6.6.1.1), encoded by mka:MK0192.
- Protochlorophyllide + H2O + ATP + H+ ⇌ Chlorophyllide + ADP + Phosphate in the cytosol. Atp-Dependent Ferredoxin:Protochlorophyllide-A 7,8-Oxidoreductase (EC 1.18.-.-, 1.3.7.7), encoded by rsp:RSP_0288.